AGORA2 Streptococcus pneumoniae JJA: Aminosugar metabolism
Organism: Streptococcus pneumoniae JJA
13 reactions and 18 genes.

- N-acetylneuraminate → N-acetyl-D-mannosamine + Pyruvate in the cytosol. N-Acetylneuraminate lyase (EC 4.1.3.3), encoded by SPJ_RS06190 or SPJ_RS07795. Rhea 23299; KEGG R01811; MetaNetX MNXR95296.
- N-acetyl-D-mannosamine + ATP → N-acetyl-D-mannosamine 6-phosphate(2-) + ADP + H+ in the cytosol. N-Acetyl-D-Mannosamine Kinase (EC 2.7.1.60), encoded by SPJ_RS06165 or SPJ_RS07790 or SPJ_RS10750. Rhea 25256; KEGG R02705; MetaNetX MNXR95805.
- N-acetyl-D-mannosamine 6-phosphate(2-) ⇌ N-acetyl-D-glucosamine 6-phosphate(2-) in the cytosol. N-acetylmannosamine 6-phosphate epimerase (EC 5.1.3.9), encoded by SPJ_RS06195 or SPJ_RS07840. MetaNetX MNXR81674.
- N-acetyl-D-glucosamine 6-phosphate(2-) + H2O → Acetate + D-Glucosamine 6-phosphate in the cytosol. N-Acetylglucosamine-6-Phosphate Deacetylase (EC 3.5.1.25), encoded by SPJ_RS10230. Rhea 22939; KEGG R02059; MetaNetX MNXR95528.
- D-Glucosamine 6-phosphate + H2O → D-Fructose 6-phosphate + Ammonium in the cytosol. Glucosamine-6-Phosphate Deaminase (EC 3.5.99.6), encoded by SPJ_RS06525. Rhea 12175; KEGG R00765; MetaNetX MNXR99905.
- D-Fructose 6-phosphate + L-glutamine → D-Glucosamine 6-phosphate + L-glutamate in the cytosol. Glutamine-Fructose-6-Phosphate Transaminase (EC 2.6.1.16), encoded by 488222.3.293.peg. MetaNetX MNXR100107.
- N,N-diacetylchitobiose + H2O ⇌ 2 N-acetyl-D-glucosamine in the cytosol. Hexosaminidase (EC 3.2.1.52), encoded by SPJ_RS00420. MetaNetX MNXR5635.
- N-acetylneuraminate + CTP → CMP-N-acetyl-beta-neuraminate(2-) + Diphosphate in the cytosol. CMP Sialic Acid Synthase (EC 2.7.7.43), encoded by SPJ_RS06695. MetaNetX MNXR68555.
- N-Acetyl-D-glucosamine 1-phosphate + H+ + UTP → Diphosphate + UDP-N-acetyl-alpha-D-glucosamine(2-) in the cytosol. UDP-N-Acetylglucosamine Diphosphorylase (EC 2.7.7.23), encoded by 488222.3.981_5_4.peg. MetaNetX MNXR105033.
- UDP-N-acetyl-alpha-D-glucosamine(2-) ⇌ UDP-N-acetyl-D-mannosamine in the cytosol. UDP-N-acetylglucosamine 2-epimerase (EC 5.1.3.14), no gene assigned. MetaNetX MNXR55976.
- UDP-N-acetyl-D-mannosamine + Undecaprenyl diphospho N-acetyl-glucosamine ⇌ N-Acetyl-beta-D-mannosaminyl-1,4-N-acetyl-D- glucosaminyldiphosphoundecaprenol + H+ + UDP in the cytosol. beta-1,4-N-acetylmannosaminyltransferase (EC 2.4.1.187), no gene assigned. MetaNetX MNXR71097.
- UDP-N-acetyl-alpha-D-glucosamine(2-) ⇌ UDP-N-acetyl-D-galactosamine(2-) in the cytosol. UDP-N-Acetylglucosamine 4-Epimerase (EC 5.1.3.7), encoded by SPJ_RS08620 or SPJ_RS08810 or SPJ_RS07490. MetaNetX MNXR55978.
- Phosphoenolpyruvate + UDP-N-acetyl-alpha-D-glucosamine(2-) ⇌ phosphate + UDP-N-acetyl-3-O-(1-carboxyvinyl)-D-glucosamine in the cytosol. UDP-N-acetylglucosamine 1-carboxyvinyltransferase (EC 2.5.1.7), encoded by SPJ_RS09715 or SPJ_RS05095. MetaNetX MNXR55980.